Pathway: C5-Branched dibasic acid metabolism - Streptomyces sp. FR-008
KEGG pathway stfr00660
Organism: Streptomyces sp. FR-008 (Prokaryotes > Bacteria > Actinomycetota > Streptomyces)
Genes are placed on KEGG's reference pathway by orthology. The organism may not use every step.
Only part of this genome's gene assignments is listed here.
Class: Metabolism > Carbohydrate metabolism

## Reactions
  (R)-2-Methylmalate <=> 2-Methylmaleate. (R)-2-Methylmalate <=> 2-Methylmaleate + H2O (R03896, EC 4.2.1.35). Catalysed by 3-isopropylmalate/(R)-2-methylmalate dehydratase small subunit: leuD (SFR_1692).
  2-Methylmaleate <=> D-erythro-3-Methylmalate. 2-Methylmaleate + H2O <=> D-erythro-3-Methylmalate (R03898, EC 4.2.1.35). Catalysed by 3-isopropylmalate/(R)-2-methylmalate dehydratase small subunit: leuD.
  D-erythro-3-Methylmalate <=> 2-Oxobutanoate. 2-Oxobutanoate + CO2 + NADH + H+ <=> D-erythro-3-Methylmalate + NAD+ (R00994, EC 1.1.1.85). Catalysed by 3-isopropylmalate dehydrogenase: SFR_1744.
  Pyruvate => (S)-2-Acetolactate. (S)-2-Acetolactate + CO2 <=> 2 Pyruvate (R00226, EC 2.2.1.6). Catalysed by acetolactate synthase I/III small subunit: ilvN (SFR_1761).
  Itaconate <=> Itaconyl-CoA. ATP + Itaconate + CoA <=> ADP + Orthophosphate + Itaconyl-CoA (R02404, EC 6.2.1.5). Catalysed by succinyl-CoA synthetase alpha subunit: SFR_4554; succinyl-CoA synthetase beta subunit: sucC (SFR_4553).
  Itaconyl-CoA <=> Itaconate. Succinyl-CoA + Itaconate <=> Succinate + Itaconyl-CoA (R02407, EC 2.8.3.-). Catalysed by itaconate CoA-transferase: SFR_0519.
  (S)-2-Methylmalate <=> (3S)-Citramalyl-CoA. Succinyl-CoA + (S)-2-Methylmalate <=> Succinate + (3S)-Citramalyl-CoA (R03154, EC 2.8.3.22). Catalysed by itaconate CoA-transferase: SFR_0519.
